Cardiolipin Biosynthesis CL(14:0/i-16:0/i-17:0/i-22:0) (SMP0203750)

Organism: Homo sapiens
Category: Metabolite Pathway / Metabolic

Description:
Cardiolipin (CL) is an important component of the inner mitochondrial membrane where it constitutes about 20% of the total lipid composition. It is essential for the optimal function of numerous enzymes that are involved in mitochondrial energy metabolism (Wikipedia). Cardiolipin biosynthesis occurs mainly in the mitochondria, but there also exists an alternative synthesis route for CDP-diacylglycerol that takes place in the endoplasmic reticulum. This second route may supplement this pathway. All membrane-localized enzymes are coloured dark green in the image. First, dihydroxyacetone phosphate (or glycerone phosphate) from glycolysis is used by the cytosolic enzyme glycerol-3-phosphate dehydrogenase [NAD(+)] to synthesize sn-glycerol 3-phosphate. Second, the mitochondrial outer membrane enzyme glycerol-3-phosphate acyltransferase esterifies an acyl-group to the sn-1 position of sn-glycerol 3-phosphate to form 1-acyl-sn-glycerol 3-phosphate (lysophosphatidic acid or LPA). Third, the enzyme 1-acyl-sn-glycerol-3-phosphate acyltransferase converts LPA into phosphatidic acid (PA or 1,2-diacyl-sn-glycerol 3-phosphate) by esterifying an acyl-group to the sn-2 position of the glycerol backbone. PA is then transferred to the inner mitochondrial membrane to continue cardiolipin synthesis. Fourth, magnesium-dependent phosphatidate cytidylyltransferase catalyzes the conversion of PA into CDP-diacylglycerol. Fifth, CDP-diacylglycerol--glycerol-3-phosphate 3-phosphatidyltransferase synthesizes phosphatidylglycerophosphate (PGP). Sixth, phosphatidylglycerophosphatase and protein-tyrosine phosphatase dephosphorylates PGP to form phosphatidylglycerol (PG). Last, cardiolipin synthase catalyzes the synthesis of cardiolipin by transferring a phosphatidyl group from a second CDP-diacylglycerol to PG. It requires a divalent metal cation cofactor.

Reactions among these elements:
1. Dihydroxyacetone phosphate + NADH => Glycerol 3-phosphate + NAD; catalyst: Glycerol-3-phosphate dehydrogenase [NAD(+)], cytoplasmic (GPD1)
2. Tetradecanoyl-CoA  + Glycerol 3-phosphate => Coenzyme A + LysoPA(14:0/0:0); catalyst: Glycerol-3-phosphate acyltransferase (GPAM), glycerol-3-phosphate acyltransferase

Proteins:
Glycerol-3-phosphate dehydrogenase [NAD(+)], cytoplasmic (GPD1, P21695); 1-Acyl-sn-glycerol-3-phosphate acyltransferase epsilon (AGPAT5, Q9NUQ2); Phosphatidate cytidylyltransferase 2 (CDS2, O95674); CDP-diacylglycerol--glycerol-3-phosphate 3-phosphatidyltransferase, mitochondrial (PGS1, Q32NB8); Phosphatidylglycerophosphatase and protein-tyrosine phosphatase 1 (PTPMT1, Q8WUK0); Cardiolipin synthase (CRLS1, Q9UJA2); Glycerol-3-phosphate acyltransferase

Genes in the diagram:
GPAM

Metabolites:
CDP-DG(i-17:0/i-22:0); Coenzyme A; Cytidine monophosphate; Cytidine triphosphate; Dihydroxyacetone phosphate; Glycerol 3-phosphate; Hydrogen Ion; Isohexadecanoyl-CoA; LysoPA(14:0/0:0); NAD; NADH; PG(16:0/16:0); Phosphate; Pyrophosphate; Tetradecanoyl-CoA ; Water

References:
PMID 16678169, PMID 21173190, PMID 22409430, PMID 18238778, PMID 24549054, PMID 7772607, PMID 14702039, PMID 17974005